CL_bin_2_pep (JianfengLiu1/Biohydrogen_GEMs_iMeta): Fatty Acid Metabolism
Organism: an organism or community that the file does not name
3 reactions.
The model file names no subsystems; reactions are grouped by the subsystem or pathway that their identifiers have in BiGG, VMH, KEGG or MetaCyc, so a group may be only a fragment of its pathway.

1. Fatty acid oxidation (tetradecanoate)
   ATP + 7 CoA + 6 FAD + 6 H2O + 6 NAD+ + Tetradecanoate (n-C14:0) -> 7 Acetyl-CoA + AMP + 6 FADH2 + 6 H+ + 6 NADH + Diphosphate  (cytosol)
   MetaNetX MNXR99245

2. Fatty acid oxidation (n-C16:0)
   ATP + 8 CoA + 7 FAD + 7 H2O + Hexadecanoate (n-C16:0) + 7 NAD+ -> 8 Acetyl-CoA + AMP + 7 FADH2 + 7 H+ + 7 NADH + Diphosphate  (cytosol)
   MetaNetX MNXR99257

3. Fatty acid oxidation (octadecanoate)
   ATP + 9 CoA + 8 FAD + 8 H2O + 8 NAD+ + Octadecanoate (n-C18:0) -> 9 Acetyl-CoA + AMP + 8 FADH2 + 8 H+ + 8 NADH + Diphosphate  (cytosol)
   MetaNetX MNXR99259